Glycine, serine and threonine metabolism in Alistipes putredinis (metagenomic species pangenome msp_0090)
Subsystem of Gut microbiome atlas model msp_0090, a genome-scale metabolic model of Alistipes putredinis (metagenomic species pangenome msp_0090). It holds 19 reactions.
The model file names no subsystems; reactions are grouped by the subsystem or pathway that their identifiers have in BiGG, VMH, KEGG or MetaCyc, so a group may be only a fragment of its pathway.

1. Succinyl-CoA:glycine C-succinyl-transferase(decarboxylating), EC 2.3.1.29, 2.3.1.37
   CoA + L-2-Amino-acetoacetate -> Acetyl-CoA + Glycine  (cytosol)

2. L-Serine:glyoxylate aminotransferase, EC 2.6.1.45
   Glyoxalate + L-Serine <-> Glycine + Hydroxypyruvate  (cytosol)

3. 5,10-Methylenetetrahydrofolate:glycine hydroxymethyltransferase, EC 2.1.2.1
   H2O + Glycine + 5-10-Methylenetetrahydrofolate <-> L-Serine + Tetrahydrofolate  (cytosol)

4. L-serine ammonia-lyase, EC 4.2.1.13, 4.3.1.15, 4.3.1.17, 4.3.1.19
   L-Serine -> NH3 + Pyruvate  (cytosol)

5. L-Serine:pyruvate aminotransferase, EC 2.6.1.51
   Pyruvate + L-Serine <-> L-Alanine + Hydroxypyruvate  (cytosol)

6. L-Serine hydro-lyase (adding indoleglycerol-phosphate), EC 4.2.1.20
   L-Serine + Indoleglycerol phosphate -> H2O + L-Tryptophan + Glyceraldehyde3-phosphate  (cytosol)

7. CDPdiacylglycerol:L-serine 3-O-phosphatidyltransferase, EC 2.7.8.8
   L-Serine + CDP-diacylglycerol -> CMP + H+ + ps_BS  (cytosol)

8. S-aminomethyldihydrolipoylprotein:(6S)-tetrahydrofolate, EC 2.1.2.10
   Tetrahydrofolate + S-Aminomethyldihydrolipoylprotein <-> NH3 + 5-10-Methylenetetrahydrofolate + Dihydrolipolprotein  (cytosol)

9. dihydrolipoylprotein:NAD+ oxidoreductase, EC 1.8.1.4
   NAD + Dihydrolipolprotein <-> NADH + H+ + Lipoylprotein  (cytosol)

10. glycine:lipoylprotein oxidoreductase (decarboxylating and, EC 1.4.4.2
   Glycine + H+ + Lipoylprotein -> CO2 + S-Aminomethyldihydrolipoylprotein  (cytosol)

11. ATP:L-aspartate 4-phosphotransferase, EC 2.7.2.4
   ATP + L-Aspartate + H+ <-> ADP + 4-Phospho-L-aspartate  (cytosol)

12. L-Aspartate-4-semialdehyde:NADP+ oxidoreductase (phosphorylating), EC 1.2.1.11
   NADP + Phosphate + L-Aspartate4-semialdehyde <-> NADPH + 4-Phospho-L-aspartate  (cytosol)

13. L-O-Phosphoserine phosphohydrolase, EC 3.1.3.3
   H2O + phosphoserine -> Phosphate + L-Serine + H+  (cytosol)

14. L-Threonine:NAD+ oxidoreductase, EC 1.1.1.103
   NADH + H+ + L-2-Amino-acetoacetate -> NAD + L-Threonine  (cytosol)

15. L-Homoserine:NAD+ oxidoreductase, EC 1.1.1.3
   NADH + H+ + L-Aspartate4-semialdehyde -> NAD + L-Homoserine  (cytosol)

16. L-Homoserine:NADP+ oxidoreductase, EC 1.1.1.3
   NADPH + H+ + L-Aspartate4-semialdehyde -> NADP + L-Homoserine  (cytosol)

17. 3-Phosphoserine:2-oxoglutarate aminotransferase, EC 2.6.1.52
   2-Oxoglutarate + phosphoserine <-> L-Glutamate + 3-Phosphonooxypyruvate  (cytosol)

18. 3-Phospho-D-glycerate:NAD+ 2-oxidoreductase, EC 1.1.1.95
   NADH + H+ + 3-Phosphonooxypyruvate -> NAD + 3-Phosphoglycerate  (cytosol)

19. L-2,4-diaminobutanoate carboxy-lyase, EC 4.1.1.86
   H+ + L-2,4-Diaminobutyrate -> CO2 + 1,3-Propanediamine  (cytosol)